Biotin metabolism in Enterococcus faecalis ATCC 19433
Subsystem of AGORA2 Enterococcus faecalis ATCC 19433, a genome-scale metabolic model of Enterococcus faecalis ATCC 19433, version 2.01. It holds 3 reactions and 7 genes.

reaction | equation | compartment | EC | gene rule | PMID
BAAH: Biotin-amide amidohydrolase | Biotin amide + H2O <=> Biotin + Ammonium | cytosol | - | WMC_RS14425 or WMC_RS17180 | -
BTNCLi: biotin-carboxyl-carrier-protein:carbon-dioxide ligase (ADP-forming) | Holocarboxylase (biotin covalent bound to Lys residue of apoC) + ATP + Bicarbonate => ADP + Carboxybiotin-carboxyl-carrier protein + H+ + phosphate | cytosol | - | (WMC_RS15560 and WMC_RS17425 and unknown gene and WMC_RS15570) or (WP_002394696.1 or WP_002384435.1) | -
BTND1: Biotinidase (Biotin) | Biocytin + H2O => Biotin + L-lysine | cytosol | 3.5.1.12 | WMC_RS17180 or WMC_RS14425 | -

Genes: WMC_RS14425, WMC_RS17180, WMC_RS15560, WMC_RS17425, WMC_RS15570, WP_002394696.1, WP_002384435.1